One subsystem of Empty model structure (CompBtBs/COBRAxy), a genome-scale metabolic model of an organism or community that the file does not name: 1 reaction.

Boundary reactions, extracellular, both ways: D-Galactose.

Subsystem: ['D-Galactose exchange']